# Streptomycin biosynthesis - Arthrobacter sp. Rue61a
KEGG pathway arr00521
Organism: Arthrobacter sp. Rue61a (Prokaryotes > Bacteria > Actinomycetota > Arthrobacter)
Projected from a reference pathway through KEGG orthologs, so not all of it need apply to this organism.
Class: Metabolism > Biosynthesis of other secondary metabolites

Streptomycin is an aminocyclitol-aminoglycoside antibiotic produced by Streptomyces griseus. Streptomycin consists of aminocyclitol (streptidine), 6-deoxyhexose (streptose), and N-methyl-L-glucosamine moieties, which are formed by independent biosynthetic pathways. All of the moieties are derived from D-glucose. The streptidine moiety is synthesized via myo-inositol, which is then oxidized at C-1 and transaminated to give scyllo-inosamine. After phosphorylation, the compound is transamidinated by arginine. The same procedure is repeated at the C-3 position. The streptose moiety is made from D-glucose via a dTDP-glucose pathway. The exact biosynthetic route for the N-methyl-L-glucosamine moiety is unknown, though the biosynthetic gene cluster have been proposed.

dTDP-L-Rha biosynthesis, Glc-1P => dTDP-L-Rha (module M00793, complete in this genome):
(1) D-Glucose 1-phosphate => dTDP-glucose. dTTP + D-Glucose 1-phosphate <=> Diphosphate + dTDP-glucose (R02328, EC 2.7.7.24). Catalysed by glucose-1-phosphate thymidylyltransferase: rmlA (ARUE_c23210).
(2) dTDP-glucose => dTDP-4-oxo-6-deoxy-D-glucose. dTDP-glucose <=> dTDP-4-oxo-6-deoxy-D-glucose + H2O (R06513, EC 4.2.1.46). Catalysed by dTDP-glucose 4,6-dehydratase: rmlB (ARUE_c23200).
(3) dTDP-4-oxo-6-deoxy-D-glucose <=> dTDP-4-dehydro-beta-L-rhamnose (R06514, EC 5.1.3.13). Catalysed by dTDP-4-dehydrorhamnose 3,5-epimerase/reductase: rfbC (ARUE_c23190).
(4) dTDP-4-dehydro-beta-L-rhamnose => dTDP-L-rhamnose. dTDP-L-rhamnose + NADP+ <=> dTDP-4-dehydro-beta-L-rhamnose + NADPH + H+ (R02777, EC 1.1.1.133). Catalysed by dTDP-4-dehydrorhamnose 3,5-epimerase/reductase: rfbC.

Further reactions:
- D-Glucose 1-phosphate <=> D-Glucose 6-phosphate (R08639, EC 5.4.2.2). Catalysed by phosphoglucomutase: celB (ARUE_c00920).
- D-Glucose 6-phosphate <=> 1D-myo-Inositol 3-phosphate (R07324, EC 5.5.1.4). Catalysed by myo-inositol-1-phosphate synthase: ARUE_c30440.
- 1D-myo-Inositol 3-phosphate => myo-Inositol. 1D-myo-Inositol 3-phosphate + H2O <=> myo-Inositol + Orthophosphate (R01187, EC 3.1.3.25). Catalysed by myo-inositol-1(or 4)-monophosphatase: ARUE_c09940, suhB (ARUE_c13500).
- myo-Inositol => 2,4,6/3,5-Pentahydroxycyclohexanone. myo-Inositol + NAD+ <=> 2,4,6/3,5-Pentahydroxycyclohexanone + NADH + H+ (R01183, EC 1.1.1.18). Catalysed by myo-inositol 2-dehydrogenase / D-chiro-inositol 1-dehydrogenase: idhA (ARUE_c18170), iolG1 (ARUE_c21350), iolG2 (ARUE_c21440), ARUE_c21460, ARUE_c21470.
- D-Glucose => D-Glucose 6-phosphate. ATP + D-Glucose <=> ADP + D-Glucose 6-phosphate (R00299, EC 2.7.1.2). Catalysed by glucokinase: glk (ARUE_232p01260), ARUE_c07750, glk (ARUE_c13820), glkA (ARUE_c15980).

Compounds on the reference map, across all species:
D-Glucose; D-Glucose 6-phosphate; D-Glucose 1-phosphate; myo-Inositol; Streptomycin; dTDP-4-dehydro-beta-L-rhamnose; 2,4,6/3,5-Pentahydroxycyclohexanone; dTDP-glucose; Streptidine 6-phosphate; Streptomycin 6-phosphate; 1-Amino-1-deoxy-scyllo-inositol; Dihydrostreptomycin 6-phosphate; 1-Amino-1-deoxy-scyllo-inositol 4-phosphate; 1-Guanidino-1-deoxy-scyllo-inositol 4-phosphate; 1D-1-Guanidino-3-amino-1,3-dideoxy-scyllo-inositol; dTDP-L-rhamnose; dTDP-L-dihydrostreptose; 1D-myo-Inositol 3-phosphate; 1-Guanidino-1-deoxy-scyllo-inositol; 1D-1-Guanidino-1-deoxy-3-dehydro-scyllo-inositol; O-(1->4)-alpha-L-Dihydrostreptosyl-streptidine 6-phosphate; NDP-N-methyl-L-glucosamine; N1-Amidinostreptamine 6-phosphate; dTDP-4-oxo-6-deoxy-D-glucose

Modules complete in this genome:
- dTDP-L-Rha biosynthesis, Glc-1P => dTDP-L-Rha (M00793)

Related pathways:
- Polyketide sugar unit biosynthesis
